Pathway: Exopolysaccharide biosynthesis - Clostridium botulinum E3
KEGG pathway cbt00543
Organism: Clostridium botulinum E3 (Prokaryotes > Bacteria > Clostridia > Clostridium)
Projected from a reference pathway through KEGG orthologs, so not all of it need apply to this organism.
Class: Metabolism > Glycan biosynthesis and metabolism

Extracellular polysaccharides or exopolysaccharides (EPS) are diverse macromolecules synthesized by microorganisms and secreted into the surrounding environment. Major parts of biofilms for bacterial communities are formed by exopolysaccharides, such as colonic acid, alginate, Psl polysaccharide, poly-N-acetyl-glucosamine and vibrio polysaccharide. Other examples of EPSs include amylovoran and stewartan in plant-pathogenic bacteria, as well as industrially used xanthan.

Genes
* CLH_2990: membrane-bound O-acyltransferase family protein [K19294]
* cysE (CLH_2827): serine O-acetyltransferase [K00640; EC 2.3.1.30]
